Anabaena_variabilis_ATCC_29413_(Anabaena_flos-aquae_UTEX_1444)_SEED_model (kbaseattic/transform): Pyrimidine metabolism
Organism: Trichormus variabilis ATCC 29413
35 reactions and 29 genes.
The model file names no subsystems; reactions are grouped by the subsystem or pathway that their identifiers have in BiGG, VMH, KEGG or MetaCyc, so a group may be only a fragment of its pathway.

1. ATP:nucleoside-diphosphate phosphatransferase, EC 2.7.4.6
   ATP + dUDP <-> dUTP + ADP  (cytosol_0)
   Genes: Anabaena_variabilis.CDS.4646

2. Cytosine aminohydrolase, EC 3.5.4.1
   Cytosine + H+ + H2O -> Uracil + NH3  (cytosol_0)
   Genes: Anabaena_variabilis.CDS.6416

3. UMP:pyrophosphate phosphoribosyltransferase, EC 2.4.2.9
   Uracil + PRPP -> UMP + PPi  (cytosol_0)
   Genes: Anabaena_variabilis.CDS.4282 and unknown gene

4. Uridine 5'-monophosphate phosphohydrolase, EC 3.1.3.5
   UMP + H2O -> Uridine + H+ + Phosphate  (cytosol_0)
   Genes: Anabaena_variabilis.CDS.5331

5. ITP:uridine 5'-phosphotransferase, EC 2.7.1.48
   Uridine + ITP <-> UMP + IDP  (cytosol_0)
   Genes: Anabaena_variabilis.CDS.902

6. ITP:cytidine 5'-phosphotransferase, EC 2.7.1.48
   Cytidine + ITP <-> IDP + CMP  (cytosol_0)
   Genes: Anabaena_variabilis.CDS.1798

7. ATP:uridine 5'-phosphotransferase, EC 2.7.1.48
   Uridine + ATP <-> UMP + ADP  (cytosol_0)
   Genes: Anabaena_variabilis.CDS.902

8. GTP:uridine 5'-phosphotransferase, EC 2.7.1.48
   Uridine + GTP <-> UMP + GDP  (cytosol_0)
   Genes: Anabaena_variabilis.CDS.902

9. Uracil hydro-lyase (adding D-ribose 5-phosphate), EC 4.2.1.70
   Uracil + ribose-5-phosphate -> H2O + Pseudouridine 5'-phosphate  (cytosol_0)
   Genes: (Anabaena_variabilis.CDS.1522 and Anabaena_variabilis.CDS.6466) or (unknown gene and Anabaena_variabilis.CDS.4317 and Anabaena_variabilis.CDS.1113 and Anabaena_variabilis.CDS.4063 and unknown gene and Anabaena_variabilis.CDS.2777)

10. ATP:nucleoside-diphosphate phosphatransferase, EC 2.7.4.6
   ATP + UDP <-> UTP + ADP  (cytosol_0)
   Genes: Anabaena_variabilis.CDS.4646

11. UTP:ammonia ligase(ADP-forming), EC 6.3.4.2
   ATP + NH3 + UTP <-> 2 H+ + Phosphate + ADP + CTP  (cytosol_0)
   Genes: Anabaena_variabilis.CDS.3301

12. ATP:nucleoside-diphosphate phosphatransferase, EC 2.7.4.6
   ATP + CDP <-> ADP + CTP  (cytosol_0)
   Genes: Anabaena_variabilis.CDS.4646

13. CTP aminohydrolase, EC 3.5.4.13
   H+ + H2O + CTP -> NH3 + UTP  (cytosol_0)
   Genes: Anabaena_variabilis.CDS.3768

14. UTP:cytidine 5'-phosphotransferase, EC 2.7.1.48
   Cytidine + UTP <-> UDP + CMP  (cytosol_0)
   Genes: Anabaena_variabilis.CDS.902

15. UTP:ammonia ligase(ADP-forming), EC 6.3.4.2
   ATP + H2O + UTP + L-Glutamine -> 2 H+ + Phosphate + L-Glutamate + ADP + CTP  (cytosol_0)
   Genes: Anabaena_variabilis.CDS.3301

16. ATP:CMP phosphotransferase, EC 2.7.4.14
   ATP + dCMP <-> dCDP + ADP  (cytosol_0)
   Genes: Anabaena_variabilis.CDS.1798

17. ATP:nucleoside-diphosphate phosphatransferase, EC 2.7.4.6
   ATP + dCDP <-> dCTP + ADP  (cytosol_0)
   Genes: Anabaena_variabilis.CDS.4646

18. dCTP aminohydrolase, EC 3.5.4.13
   H+ + H2O + dCTP -> dUTP + NH3  (cytosol_0)
   Genes: Anabaena_variabilis.CDS.3768

19. (S)-Dihydroorotate:oxygen oxidoreductase, EC 1.3.99.11
   S-Dihydroorotate + O2 -> Orotate + H2O2  (cytosol_0)
   Genes: Anabaena_variabilis.CDS.2096

20. Orotidine-5'-phosphate:pyrophosphate phosphoribosyltransferase, EC 2.4.2.10
   Orotate + PRPP -> PPi + Orotidylic acid  (cytosol_0)
   Genes: Anabaena_variabilis.CDS.1787 or Anabaena_variabilis.CDS.3411

21. Orotidine-5'-phosphate carboxy-lyase, EC 4.1.1.23
   H+ + Orotidylic acid -> UMP + CO2  (cytosol_0)
   Genes: Anabaena_variabilis.CDS.1787 or Anabaena_variabilis.CDS.1749

22. Cytidine-5'-monophosphate phosphohydrolase, EC 3.1.3.5
   H2O + CMP -> Cytidine + H+ + Phosphate  (cytosol_0)
   Genes: Anabaena_variabilis.CDS.5331

23. GTP:cytidine 5'-phosphotransferase, EC 2.7.1.48
   Cytidine + GTP <-> CMP + GDP  (cytosol_0)
   Genes: Anabaena_variabilis.CDS.902

24. ATP:cytidine 5'-phosphotransferase, EC 2.7.1.48
   Cytidine + ATP <-> ADP + CMP  (cytosol_0)
   Genes: Anabaena_variabilis.CDS.902

25. ATP:dTMP phosphotransferase, EC 2.7.4.9
   ATP + dTMP <-> dTDP + ADP  (cytosol_0)
   Genes: Anabaena_variabilis.CDS.1336 or Anabaena_variabilis.CDS.2944

26. ATP:nucleoside-diphosphate phosphatransferase, EC 2.7.4.6
   ATP + dTDP <-> TTP + ADP  (cytosol_0)
   Genes: Anabaena_variabilis.CDS.4646

27. ATP:CMP phosphotransferase, EC 2.7.4.14
   ATP + CMP <-> CDP + ADP  (cytosol_0)
   Genes: Anabaena_variabilis.CDS.1798

28. 5-Methylcytosine aminohydrolase, EC 3.5.4.1
   H+ + 5-Methylcytosine + H2O -> Thymine + NH3  (cytosol_0)
   Genes: Anabaena_variabilis.CDS.6416

29. 2'-Deoxycytidine 5'-monophosphate phosphohydrolase, EC 3.1.3.5
   dCMP + H2O -> H+ + Phosphate + Deoxycytidine  (cytosol_0)
   Genes: Anabaena_variabilis.CDS.5331

30. (S)-Dihydroorotate amidohydrolase, EC 3.5.2.3
   H2O + S-Dihydroorotate <-> H+ + N-Carbamoyl-L-aspartate  (cytosol_0)
   Genes: Anabaena_variabilis.CDS.843 or Anabaena_variabilis.CDS.4917

31. 5'-nucleotidase (dUMP), EC 3.1.3.5
   H2O + dUMP -> Deoxyuridine + H+ + Phosphate  (cytosol_0)
   Genes: Anabaena_variabilis.CDS.5331 or (Anabaena_variabilis.CDS.3124 or Anabaena_variabilis.CDS.5131)

32. Carbon-dioxide:L-glutamine amido-ligase (ADP-forming,, EC 6.3.5.5
   2 ATP + H2O + L-Glutamine + H2CO3 -> H+ + Phosphate + Carbamoylphosphate + L-Glutamate + 2 ADP  (cytosol_0)
   Genes: Anabaena_variabilis.CDS.5820 and Anabaena_variabilis.CDS.2859

33. Carbamoyl-phosphate:L-aspartate carbamoyltransferase, EC 2.1.3.2
   L-Aspartate + Carbamoylphosphate -> 2 H+ + Phosphate + N-Carbamoyl-L-aspartate  (cytosol_0)
   Genes: Anabaena_variabilis.CDS.2041

34. TRDR, EC 1.8.1.9
   trdox + H+ + NADPH <-> NADP + trdrd  (cytosol_0)
   Genes: Anabaena_variabilis.CDS.6082 or Anabaena_variabilis.CDS.4588

35. Thymidylate 5'-phosphohydrolase, EC 3.1.3.5
   H2O + dTMP -> H+ + Thymidine + Phosphate  (cytosol_0)
   Genes: Anabaena_variabilis.CDS.5331